Cardiolipin Biosynthesis CL(18:4(6Z,9Z,12Z,15Z)/20:5(5Z,8Z,11Z,14Z,17Z)/22:5(7Z,10Z,13Z,16Z,19Z)/22:5(4Z,7Z,10Z,13Z,16Z)) (SMP0220423)

Organism: Homo sapiens
Category: Metabolite Pathway / Metabolic

Reactions among these elements:
1. Dihydroxyacetone phosphate + NADH => Glycerol 3-phosphate + NAD; catalyst: Glycerol-3-phosphate dehydrogenase [NAD(+)], cytoplasmic (GPD1)
2. Stearidonoyl-CoA + Glycerol 3-phosphate => Coenzyme A + LysoPA(18:4(6Z,9Z,12Z,15Z)/0:0); catalyst: Glycerol-3-phosphate acyltransferase (GPAM)
3. LysoPA(18:4(6Z,9Z,12Z,15Z)/0:0) + Eicosapentaenoyl-CoA => Coenzyme A + PA(18:4(6Z,9Z,12Z,15Z)/20:5(5Z,8Z,11Z,14Z,17Z)); catalyst: 1-Acyl-sn-glycerol-3-phosphate acyltransferase epsilon

Proteins:
Glycerol-3-phosphate dehydrogenase [NAD(+)], cytoplasmic (GPD1, P21695); 1-Acyl-sn-glycerol-3-phosphate acyltransferase epsilon (AGPAT5, Q9NUQ2); Phosphatidate cytidylyltransferase 2 (CDS2, O95674); CDP-diacylglycerol--glycerol-3-phosphate 3-phosphatidyltransferase, mitochondrial (PGS1, Q32NB8); Phosphatidylglycerophosphatase and protein-tyrosine phosphatase 1 (PTPMT1, Q8WUK0); Cardiolipin synthase (CRLS1, Q9UJA2); Glycerol-3-phosphate acyltransferase

Genes in the diagram:
GPAM

Metabolites:
CDP-DG(22:5(7Z,10Z,13Z,16Z,19Z)/22:5(4Z,7Z,10Z,13Z,16Z)); Coenzyme A; Cytidine monophosphate; Cytidine triphosphate; Dihydroxyacetone phosphate; Eicosapentaenoyl-CoA; Glycerol 3-phosphate; Hydrogen Ion; LysoPA(18:4(6Z,9Z,12Z,15Z)/0:0); NAD; NADH; PA(18:4(6Z,9Z,12Z,15Z)/20:5(5Z,8Z,11Z,14Z,17Z)); PG(16:0/16:0); Phosphate; Pyrophosphate; Stearidonoyl-CoA; Water

Description:
Cardiolipin (CL) is an important component of the inner mitochondrial membrane where it constitutes about 20% of the total lipid composition. It is essential for the optimal function of numerous enzymes that are involved in mitochondrial energy metabolism (Wikipedia). Cardiolipin biosynthesis occurs mainly in the mitochondria, but there also exists an alternative synthesis route for CDP-diacylglycerol that takes place in the endoplasmic reticulum. This second route may supplement this pathway. All membrane-localized enzymes are coloured dark green in the image. First, dihydroxyacetone phosphate (or glycerone phosphate) from glycolysis is used by the cytosolic enzyme glycerol-3-phosphate dehydrogenase [NAD(+)] to synthesize sn-glycerol 3-phosphate. Second, the mitochondrial outer membrane enzyme glycerol-3-phosphate acyltransferase esterifies an acyl-group to the sn-1 position of sn-glycerol 3-phosphate to form 1-acyl-sn-glycerol 3-phosphate (lysophosphatidic acid or LPA). Third, the enzyme 1-acyl-sn-glycerol-3-phosphate acyltransferase converts LPA into phosphatidic acid (PA or 1,2-diacyl-sn-glycerol 3-phosphate) by esterifying an acyl-group to the sn-2 position of the glycerol backbone. PA is then transferred to the inner mitochondrial membrane to continue cardiolipin synthesis. Fourth, magnesium-dependent phosphatidate cytidylyltransferase catalyzes the conversion of PA into CDP-diacylglycerol. Fifth, CDP-diacylglycerol--glycerol-3-phosphate 3-phosphatidyltransferase synthesizes phosphatidylglycerophosphate (PGP). Sixth, phosphatidylglycerophosphatase and protein-tyrosine phosphatase dephosphorylates PGP to form phosphatidylglycerol (PG). Last, cardiolipin synthase catalyzes the synthesis of cardiolipin by transferring a phosphatidyl group from a second CDP-diacylglycerol to PG. It requires a divalent metal cation cofactor.

References:
PMID 16678169, PMID 21173190, PMID 22409430, PMID 16460752, PMID 24549054, PMID 7772607, PMID 14702039, PMID 17974005